One subsystem of 2702.93 (emmamglass/Gardnerella_Pangenome), a genome-scale metabolic model of Gardnerella vaginalis: 8 reactions and 15 genes.
The model file names no subsystems; reactions are grouped by the subsystem or pathway that their identifiers have in BiGG, VMH, KEGG or MetaCyc, so a group may be only a fragment of its pathway.
The model names genes by KEGG entries, such as sij:SCIP_0052. These are probably homologs, not this organism's own genes.

reaction | equation | compartment | EC | gene rule | PMID
Digalactosyl-diacylglycerol galactohydrolase | 2,3-Di-O-acyl-1-O-(6-O-alpha-D-galactosyl-beta-D-galactosyl)-D- glycerol + H2O <=> MGDG + alpha-D-Galactose | cytosol | 3.2.1.22 | sij:SCIP_0052 or pdo:PSDT_1495 | -
Sn-Glycerol-3-Phosphate Phosphohydrolase | Glycerol-3-phosphate + H2O => Glycerol + Phosphate | cytosol | 3.1.3.21 | pdo:PSDT_0519 or goq:ACH46_11765 | -
Monoacylglycerol Acylhydrolase | Glyceride + H2O <=> Carboxylic acid + H+ + Glycerol | cytosol | 3.1.1.23, 3.1.1.79 | nbr:O3I_011180 | -
Phosphatidylglycerol:Membrane-Derived-Oligosaccharide-D-Glucose Glycerophosphotransferase | Diglucosyl-diacylglycerol + Phosphatidylglycerol <=> Glycerophosphoglycoglycerolipid + 1,2-Diacyl-sn-glycerol | cytosol | 2.7.8.20 | cdrk:B9W14_02320 | -
ATP:1,2-diacylglycerol 3-phosphotransferase | 1,2-Diacyl-sn-glycerol + ATP <=> 1,2-diacyl-sn-glycerol 3-phosphate + ADP + H+ | cytosol | 2.7.1.107 | apr:Apre_0330 or anm:GFC28_1522 or sij:SCIP_0359 | -
Acyl-Coa:1-Acyl-Sn-Glycerol-3-Phosphate 2-O-Acyltransferase | CoA + 2 H+ + 1,2-diacyl-sn-glycerol 3-phosphate <=> 1-Acyl-sn-glycerol 3-phosphate + Acyl-CoA | cytosol | 2.3.1.51 | bbv:HMPREF9228_0700 or gar:AOZ07_07455 | -
acyl-CoA:sn-glycerol-3-phosphate 1-O-acyltransferase | Glycerol-3-phosphate + Acyl-CoA + H+ <=> 1-Acyl-sn-glycerol 3-phosphate + CoA | cytosol | 2.3.1.15 | nba:CUN60_11540 | -
UDPglucose:1,2-diacylglycerol 3-D-glucosyltransferase | UDP-glucose + 1,2-Diacyl-sn-glycerol <=> Glcbeta1->3acyl2Gro + UDP | cytosol | 2.4.1.157, 2.4.1.336 | bpsc:BBPC_0432 or mpz:Marpi_0366 or tnr:Thena_0183 | -

Subsystem: Glycerolipid metabolism